Glutamate metabolism in Arthrobacter crystallopoietes BAB 32
Subsystem of EMBL GEMs Arthrobacter crystallopoietes BAB 32, a genome-scale metabolic model of Arthrobacter crystallopoietes BAB 32. It holds 5 reactions and 8 genes.
The model file names no subsystems; reactions are grouped by the subsystem or pathway that their identifiers have in BiGG, VMH, KEGG or MetaCyc, so a group may be only a fragment of its pathway.

1. Glutamine synthetase, EC 6.3.1.2
   ATP + L-Glutamate + Ammonium -> ADP + L-Glutamine + H+ + Phosphate  (cytosol)
   Genes: WP_005267985.1 or WP_005268986.1

2. Glutaminase, EC 6.3.5.5
   L-Glutamine + H2O -> L-Glutamate + Ammonium  (cytosol)
   Genes: WP_043846968.1 or WP_043847757.1

3. Glutamate dehydrogenase  NAD, EC 1.4.1.4
   L-Glutamate + H2O + NAD+ -> 2-Oxoglutarate + H+ + NADH + Ammonium  (cytosol)
   Genes: WP_005274215.1

4. Glutamate dehydrogenase (NADP), EC 1.4.1.4
   L-Glutamate + H2O + NADP+ <-> 2-Oxoglutarate + H+ + NADPH + Ammonium  (cytosol)
   Genes: WP_005268655.1

5. Glutamate synthase (NADPH), EC 1.4.1.13
   2-Oxoglutarate + L-Glutamine + H+ + NADPH -> 2 L-Glutamate + NADP+  (cytosol)
   Genes: WP_005266615.1 and WP_005266617.1